GCA_029023785.1 (dienerlab/2026_strain_course): poly(ribitol phosphate) wall teichoic acid biosynthesis II (S. aureus)
Organism: an organism or community that the file does not name
5 reactions and 7 genes.

reaction | equation | compartment | EC | gene rule | PMID
ATP phosphohydrolase (protein-secreting) | H2O + ATP -> Phosphate + H+ + ADP | cytosol | 7.2.2.1 | CP118955_1_657 or CP118955_1_693 or CP118955_1_1695 or CP118955_1_1941 or CP118955_1_603 | -
Teichoic acid (unsubstituted) export | Prenol-45n teichoic acid + Peptidoglycan polymer (n-1 subunits) <-> H+ + Undecaprenylphosphate + glycerol teichoic acid (n=45), linked, unsubstituted | cytosol | 7.5.2.4 | CP118955_1_1729 | -
UDP-N-acetyl-D-glucosamine:undecaprenyl-phosphate N-acetyl-D-glucosamine phosphotransferase | UDP-N-acetylglucosamine + Undecaprenylphosphate <-> UMP + Undecaprenyl diphospho N-acetyl-glucosamine | cytosol | 2.7.8.33 | CP118955_1_1740 | -
Teichoic acid (glucose substituted) export | Peptidoglycan polymer (n-1 subunits) + Prenol-45n teichoic acid-glucose substituted <-> H+ + Undecaprenylphosphate + glycerol teichoic acid (n=45), linked, glucose substituted | cytosol | 7.5.2.4 | CP118955_1_1729 | -
Teichoic acid (D-alanine substituted) export | Peptidoglycan polymer (n-1 subunits) + Prenol-45n teichoic acid-alanine substituted <-> H+ + Undecaprenylphosphate + glycerol teichoic acid (n=45), linked, D-ala substituted | cytosol | 7.5.2.4 | CP118955_1_1729 | -

Genes: CP118955_1_657, CP118955_1_693, CP118955_1_1695, CP118955_1_1941, CP118955_1_603, CP118955_1_1740, CP118955_1_1729